Organism: Bos taurus
Category: Metabolite Pathway / Metabolic
Propagated by homology from SMP0032991

Reactions among these elements
1. Dihydroxyacetone phosphate + NADH => Glycerol 3-phosphate + NAD; catalysed by Glycerol-3-phosphate dehydrogenase [NAD(+)], cytoplasmic (GPD1)
2. Stearoyl-CoA + Glycerol 3-phosphate => Coenzyme A + LysoPA(18:0/0:0); catalysed by Glycerol-3-phosphate acyltransferase (GNPAT), glycerol-3-phosphate acyltransferase
3. LysoPA(18:0/0:0) + Dihomo-γ-Linolenoyl-CoA => Coenzyme A + PA(18:0/20:3(8Z,11Z,14Z)); catalysed by 1-Acyl-sn-glycerol-3-phosphate acyltransferase (AGPAT1)
4. PA(18:0/20:3(8Z,11Z,14Z)) + Water => DG(18:0/20:3(8Z,11Z,14Z)/0:0) + Phosphate; catalysed by Phosphatidate phosphatase
5. DG(18:0/20:3(8Z,11Z,14Z)/0:0) + Stearoyl-CoA => TG(18:0/20:3(8Z,11Z,14Z)/18:0) + Coenzyme A; catalysed by Diacylglycerol O-acyltransferase

Proteins
Glycerol-3-phosphate dehydrogenase [NAD(+)], cytoplasmic (GPD1, Q5EA88)

Metabolites
Coenzyme A; DG(18:0/20:3(8Z,11Z,14Z)/0:0); Dihomo-γ-Linolenoyl-CoA; Dihydroxyacetone phosphate; Glycerol 3-phosphate; Hydrogen Ion; LysoPA(18:0/0:0); NAD; NADH; PA(18:0/20:3(8Z,11Z,14Z)); Phosphate; Stearoyl-CoA; TG(18:0/20:3(8Z,11Z,14Z)/18:0); Water

Summary
A triglyceride (TG, triacylglycerol, TAG, or triacylglyceride) is an ester derived from glycerol and three fatty acids. Triglycerides are the main constituents of body fat in humans and other animals, as well as vegetable fat. They are also present in the blood to enable the bidirectional transference of adipose fat and blood glucose from the liver, and are a major component of human skin oils. (Wikipedia) De novo biosynthesis of triglycerides is also known as the phosphatidic acid pathway, and it is mainly associated with the liver and adipose tissue. All membrane-localized enzymes are coloured dark green in the image. First, dihydroxyacetone phosphate (or glycerone phosphate) from glycolysis is used by the cytosolic enzyme glycerol-3-phosphate dehydrogenase [NAD(+)] to synthesize sn-glycerol 3-phosphate. Second, the mitochondrial outer membrane enzyme glycerol-3-phosphate acyltransferase esterifies an acyl-group to the sn-1 position of sn-glycerol 3-phosphate to form 1-acyl-sn-glycerol 3-phosphate (lysophosphatidic acid or LPA). The next three steps are localized to the endoplasmic reticulum membrane. The enzyme 1-acyl-sn-glycerol-3-phosphate acyltransferase converts LPA into phosphatidic acid (1,2-diacyl-sn-glycerol 3-phosphate) by esterifying an acyl-group to the sn-2 position of the glycerol backbone. Next, magnesium-dependent phosphatidate phosphatase catalyzes the conversion of phosphatidic acid into diacylglycerol. Last, the enzyme diacylglycerol O-acyltransferase synthesizes triacylglycerol from diacylglycerol and a fatty acyl-CoA.

References
PMID 16305752, PMID 16276094, PMID 11860120, PMID 19393038, PMID 11827942, PMID 12077321

Pathway: De Novo Triacylglycerol Biosynthesis TG(18:0/20:3(8Z,11Z,14Z)/18:0) (SMP0159380)